Path2Models BMID000000141568: Pentose phosphate pathway
Organism: Gluconacetobacter diazotrophicus (strain ATCC 49037 / DSM 5601 / PAl5)
33 reactions and 56 genes.
The model assigns no subsystems; reactions are grouped by the KEGG pathway of their KEGG reaction, so a group may be only a fragment of its pathway. Arrows are two-way because the pipeline did not curate directions.

1. D-fructose-1,6-bisphosphate D-glyceraldehyde-3-phosphate-lyase (glycerone-phosphate-forming) (MNXR2184_i), EC 4.1.2.13
   D-fructofuranose 1,6-bisphosphate(4-) <=> D-glyceraldehyde 3-phosphate + glycerone phosphate  (intracellular)
   Genes: GDI_0491 or MetaCyc_GJPS_497_MONOMER or MetaCyc_GJPS_3892_MONOMER

2. Sedoheptulose-7-phosphate:D-glyceraldehyde-3-phosphate glycolaldehyde transferase (MNXR56324_i), EC 2.2.1.1
   sedoheptulose 7-phosphate(2-) + D-glyceraldehyde 3-phosphate <=> D-xylulose 5-phosphate(2-) + D-ribose 5-phosphate  (intracellular)
   Genes: GDI_0241 or GDI_0285 or GDI_2301 or GDI_3010 or GDI_3011 or MetaCyc_GJPS_248_MONOMER or MetaCyc_GJPS_292_MONOMER or MetaCyc_GJPS_2341_MONOMER or MetaCyc_GJPS_3060_MONOMER or MetaCyc_GJPS_3061_MONOMER

3. ATP:D-ribose-5-phosphate diphosphotransferase (MNXR55861_i), EC 2.7.6.1
   H(+) + AMP + 5-phosphoribosyl diphosphate <=> ATP + D-ribose 5-phosphate  (intracellular)
   Genes: GDI_0933 or MetaCyc_GJPS_945_MONOMER

4. ATP:D-ribose 5-phosphotransferase (MNXR57089_i), EC 2.7.1.15
   H(+) + ADP + D-ribose 5-phosphate <=> ATP + beta-D-ribose  (intracellular)
   Genes: GDI_2695 or GDI_3163

5. D-ribose-5-phosphate aldose-ketose-isomerase (MNXR55894_i), EC 5.3.1.20, 5.3.1.6
   D-ribulose 5-phosphate(2-) <=> D-ribose 5-phosphate  (intracellular)
   Genes: GDI_0292 or MetaCyc_GJPS_299_MONOMER

6. D-Ribose 1,5-phosphomutase (MNXR55844_i), EC 5.4.2.2, 5.4.2.7
   alpha-D-ribose 1-phosphate(2-) <=> D-ribose 5-phosphate  (intracellular)
   Genes: GDI_3137

7. D-Ribulose-5-phosphate 3-epimerase (MNXR4653_i), EC 5.1.3.1
   D-xylulose 5-phosphate(2-) <=> D-ribulose 5-phosphate(2-)  (intracellular)
   Genes: GDI_2382 or MetaCyc_GJPS_2423_MONOMER

8. 6-phospho-D-gluconate:NADP+ 2-oxidoreductase (decarboxylating) (MNXR2793_i), EC 1.1.1.-, 1.1.1.44
   CO(2) + D-ribulose 5-phosphate(2-) + NADPH <=> 6-phosphonatooxy-D-gluconate + NADP(+)  (intracellular)
   Genes: GDI_0287 or MetaCyc_GJPS_294_MONOMER or MetaCyc_GJPS_2205_MONOMER

9. 6-Phospho-D-glucono-1,5-lactone lactonohydrolase (MNXR4190_i), EC 3.1.1.31
   H2O + 6-O-phosphono-D-glucono-1,5-lactone <=> H(+) + 6-phosphonatooxy-D-gluconate  (intracellular)
   Genes: GDI_0291 or MetaCyc_GJPS_298_MONOMER or MetaCyc_GJPS_1944_MONOMER

10. ATP:D-Gluconate 6-phosphotransferase (MNXR2794_i), EC 2.7.1.12
   H(+) + 6-phosphonatooxy-D-gluconate + ADP <=> ATP + D-gluconate  (intracellular)
   Genes: GDI_0293 or GDI_3115 or MetaCyc_GJPS_3169_MONOMER

11. D-Gluconate:(acceptor) 2-oxidoreductase (MNXR59281_i), EC 1.1.99.3
   H(+) + D-gluconate + FAD <=> H(+) + FADH2 + 2-dehydro-D-gluconate  (intracellular)
   Genes: GDI_0854 or GDI_0855

12. D-gluconate:NADP+ 2-oxidoreductase (MNXR6884_i), EC 1.1.1.215
   H(+) + 2-dehydro-D-gluconate + NADPH <=> D-gluconate + NADP(+)  (intracellular)
   Genes: GDI_0854 or GDI_0855 or MetaCyc_GJPS_865_MONOMER or MetaCyc_GJPS_867_MONOMER or MetaCyc_GJPS_3491_MONOMER

13. D-Glucono-1,5-lactone lactonohydrolase (MNXR5689_i), EC 3.1.1.17
   H2O + D-glucono-1,5-lactone <=> H(+) + D-gluconate  (intracellular)

14. D-glucose-6-phosphate:NADP+ 1-oxidoreductase (MNXR2456_i), EC 1.1.1.49
   H(+) + 6-O-phosphono-D-glucono-1,5-lactone + NADPH <=> NADP(+) + beta-D-glucose 6-phosphate(2-)  (intracellular)
   Genes: GDI_0288 or GDI_1408 or GDI_3177 or MetaCyc_GJPS_295_MONOMER or MetaCyc_GJPS_1431_MONOMER or MetaCyc_GJPS_3232_MONOMER

15. alpha-D-Glucose 6-phosphate ketol-isomerase (MNXR6501_i), EC 5.1.3.15, 5.3.1.9
   alpha-D-glucose 6-phosphate(2-) <=> beta-D-glucose 6-phosphate(2-)  (intracellular)
   Genes: GDI_0286

16. beta-D-Glucose:NADP+ 1-oxoreductase (MNXR6068_i), EC 1.1.1.119, 1.1.1.47
   H(+) + D-glucono-1,5-lactone + NADPH <=> beta-D-glucose + NADP(+)  (intracellular)
   Genes: GDI_2625 or MetaCyc_GJPS_2666_MONOMER

17. beta-D-Glucose:NAD+ 1-oxoreductase (MNXR14840_i), EC 1.1.1.118, 1.1.1.47
   H(+) + NADH(2-) + D-glucono-1,5-lactone <=> beta-D-glucose + NAD(+)  (intracellular)
   Genes: GDI_2625

18. beta-D-Glucose:oxygen 1-oxidoreductase (MNXR6933_i), EC 1.1.3.4, 1.1.3.5
   beta-D-glucose + dioxygen <=> hydrogen peroxide + D-glucono-1,5-lactone  (intracellular)
   Genes: GDI_2625

19. D-glucose:ubiquinone oxidoreductase (MNXR36337_i), EC 1.1.5.2
   D-glucono-1,5-lactone + Ubiquinol <=> D-glucopyranose + Ubiquinone  (intracellular)
   Genes: GDI_0325 or GDI_0539 or GDI_3277

20. D-glucose:acceptor 1-oxidoreductase (MNXR56635_i), EC 1.1.99.10, 1.1.99.35
   AH2 + D-glucono-1,5-lactone <=> D-glucopyranose + an oxidized electron acceptor  (intracellular)
   Genes: GDI_0325 or GDI_0539 or GDI_3277

21. D-glyceraldehyde 3-phosphate:NADP+ oxidoreductase (MNXR6972_i), EC 1.2.1.9
   H2O + NADP(+) + D-glyceraldehyde 3-phosphate <=> 2 H(+) + 3-phospho-D-glycerate + NADPH  (intracellular)
   Genes: MetaCyc_GJPS_2342_MONOMER

22. 6-phospho-D-gluconate:NADP+ 2-oxidoreductase (MNXR4191_i), EC 1.1.1.43
   H(+) + 6-phospho-2-dehydro-D-gluconate(3-) + NADPH <=> 6-phosphonatooxy-D-gluconate + NADP(+)  (intracellular)
   Genes: MetaCyc_GJPS_3491_MONOMER

23. ATP:2-dehydro-D-gluconate 6-phosphate (MNXR8260_i), EC 2.7.1.13
   H(+) + 6-phospho-2-dehydro-D-gluconate(3-) + ADP <=> ATP + 2-dehydro-D-gluconate  (intracellular)
   Genes: MetaCyc_GJPS_367_MONOMER

24. D-Fructose 6-phosphate:D-glyceraldehyde-3-phosphate glycolaldehyde transferase (MNXR35646_i), EC 2.2.1.1
   D-xylulose 5-phosphate(2-) + D-erythrose 4-phosphate(2-) <=> D-glyceraldehyde 3-phosphate + beta-D-fructofuranose 6-phosphate(2-)  (intracellular)
   Genes: GDI_0241 or GDI_0285 or GDI_2301 or GDI_3010 or GDI_3011 or MetaCyc_GJPS_248_MONOMER or MetaCyc_GJPS_292_MONOMER or MetaCyc_GJPS_2341_MONOMER or MetaCyc_GJPS_3060_MONOMER or MetaCyc_GJPS_3061_MONOMER

25. sedoheptulose-7-phosphate:D-glyceraldehyde-3-phosphate glyceronetransferase (MNXR35645_i), EC 2.2.1.2
   D-erythrose 4-phosphate(2-) + beta-D-fructofuranose 6-phosphate(2-) <=> sedoheptulose 7-phosphate(2-) + D-glyceraldehyde 3-phosphate  (intracellular)
   Genes: GDI_0286 or MetaCyc_GJPS_293_MONOMER

26. D-Xylulose 5-phosphate D-glyceraldehyde-3-phosphate-lyase (adding phosphate; acetyl-phosphate-forming) (MNXR5894_i), EC 4.1.2.22, 4.1.2.9
   H2O + acetyl phosphate(2-) + D-glyceraldehyde 3-phosphate <=> D-xylulose 5-phosphate(2-) + phosphate  (intracellular)
   Genes: GDI_1617 or MetaCyc_GJPS_1643_MONOMER

27. D-Fructose-1,6-bisphosphate 1-phosphohydrolase (MNXR39683_i), EC 3.1.3.11
   H2O + D-fructofuranose 1,6-bisphosphate(4-) <=> beta-D-fructofuranose 6-phosphate(2-) + phosphate  (intracellular)
   Genes: GDI_1032 or MetaCyc_GJPS_1050_MONOMER

28. alpha-D-Glucose 6-phosphate ketol-isomerase (MNXR35757_i), EC 5.3.1.9
   beta-D-fructofuranose 6-phosphate(2-) <=> alpha-D-glucose 6-phosphate(2-)  (intracellular)
   Genes: GDI_0286

29. ATP:D-fructose-6-phosphate 1-phosphotransferase (MNXR39694_i), EC 2.7.1.11
   H(+) + D-fructofuranose 1,6-bisphosphate(4-) + ADP <=> ATP + beta-D-fructofuranose 6-phosphate(2-)  (intracellular)
   Genes: GDI_1032

30. ADP:D-fructose-6-phosphate 1-phosphotransferase (MNXR39702_i), EC 2.7.1.146
   H(+) + AMP + D-fructofuranose 1,6-bisphosphate(4-) <=> ADP + beta-D-fructofuranose 6-phosphate(2-)  (intracellular)
   Genes: GDI_1032

31. R02750 (MNXR34453_i), EC 2.7.1.15
   H(+) + 2-deoxy-D-ribofuranose 5-phosphate(2-) + ADP <=> ATP + Deoxyribose  (intracellular)
   Genes: GDI_2695 or GDI_3163

32. ATP:2-dehydro-3-deoxy-D-gluconate 6-phosphotransferase (MNXR1485_i), EC 2.7.1.45
   H(+) + 2-dehydro-3-deoxy-6-phosphonato-D-gluconate(3-) + ADP <=> ATP + 2-dehydro-3-deoxy-D-gluconate  (intracellular)
   Genes: MetaCyc_GJPS_367_MONOMER

33. ATP:(R)-glycerate 2-phosphotransferase (MNXR2757_i), EC 2.7.1.165, 2.7.1.31
   H(+) + 2-phospho-D-glycerate + ADP <=> D-glycerate + ATP  (intracellular)
   Genes: MetaCyc_GJPS_632_MONOMER